Pathway: Mismatch repair - Buchnera aphidicola BCc
KEGG pathway bcc03430
Organism: Buchnera aphidicola BCc (Prokaryotes > Bacteria > Enterobacteria > Buchnera)
Genes are placed on KEGG's reference pathway by orthology. The organism may not use every step.
Class: Genetic Information Processing > Replication and repair

Genes
* sbcB (BCc_364): exodeoxyribonuclease I [K01141; EC 3.1.11.1]
* ssb (BCc_357): single-strand DNA-binding protein [K03111]
* dnaE (BCc_148): DNA polymerase III, a subunit [K02337; EC 2.7.7.7]
* dnaN (BCc_003): DNA polymerase III, b subunit [K02338; EC 2.7.7.7]
* dnaX (BCc_300): DNA polymerase III, g and t subunits [K02343; EC 2.7.7.7]
* holA (BCc_275): DNA polymerase III, d subunit [K02340; EC 2.7.7.7]
* holB (BCc_219): DNA polymerase III, d' subunit [K02341; EC 2.7.7.7]
* dnaQ (BCc_156): DNA polymerase III, e subunit [K02342; EC 2.7.7.7]
* lig (BCc_039): DNA ligase [K01972; EC 6.5.1.2]
